One subsystem of AAA278O22 (joshamilton/Hamilton_acI_2017), a genome-scale metabolic model of an organism or community that the file does not name: 3 reactions and 1 gene.
The model file names no subsystems; reactions are grouped by the subsystem or pathway that their identifiers have in BiGG, VMH, KEGG or MetaCyc, so a group may be only a fragment of its pathway.

1. Geranylgeranyl-diphosphate:geranylgeranyl-diphosphate, EC 2.5.1.32, 2.5.1.99
   2 Geranylgeranyl diphosphate -> Prephytoene diphosphate  (cytosol)
   Genes: AAA278O22_CDS_2169

2. prephytoene diphosphate:geranylgeranyl-diphosphate, EC 2.5.1.32
   Prephytoene diphosphate -> Phytoene  (cytosol)
   Genes: AAA278O22_CDS_2169

3. prephytoene diphosphate:geranylgeranyl-diphosphate, EC 2.5.1.32
   Prephytoene diphosphate -> 15-cis-Phytoene  (cytosol)
   Genes: AAA278O22_CDS_2169

Subsystem: Carotenoid biosynthesis